One subsystem of AGORA2 Streptococcus sobrinus TCI 16, a genome-scale metabolic model of Streptococcus sobrinus TCI 16, version 2.01: 10 reactions and 10 genes.

- D-Erythrose 4-phosphate + Water + Phosphoenolpyruvate => 2-Dehydro-3-deoxy-D-arabino-heptonate 7-phosphate + hydrogenphosphate in the cytosol. 3-deoxy-D-arabino-heptulosonate 7-phosphate synthetase (EC 4.1.2.15), encoded by unknown gene and (IYY_RS0105975 or IYY_RS0105980) and unknown gene.
- 2-Dehydro-3-deoxy-D-arabino-heptonate 7-phosphate => 3-Dehydroquinate + hydrogenphosphate in the cytosol. 3-dehydroquinate synthase (EC 4.2.3.4), encoded by IYY_RS0107355.
- 3-Dehydroquinate => 3-Dehydroshikimate + Water in the cytosol. 3-dehydroquinate dehydratase, irreversible (EC 4.2.1.10), encoded by IYY_RS0107370.
- 3-Dehydroshikimate + proton + Nicotinamide adenine dinucleotide phosphate - reduced <=> Nicotinamide adenine dinucleotide phosphate + Shikimate in the cytosol. shikimate dehydrogenase (EC 1.1.1.25), encoded by IYY_RS0107365.
- ATP + Shikimate => ADP + proton + Shikimate 5-phosphate in the cytosol. shikimate kinase (EC 2.7.1.71), no gene assigned.
- Phosphoenolpyruvate + Shikimate 5-phosphate <=> 5-O-(1-Carboxyvinyl)-3-phosphoshikimate + hydrogenphosphate in the cytosol. 3-phosphoshikimate 1-carboxyvinyltransferase (EC 2.5.1.19), encoded by IYY_RS0108600.
- 5-O-(1-Carboxyvinyl)-3-phosphoshikimate => chorismate + hydrogenphosphate in the cytosol. chorismate synthase (EC 4.2.3.5), encoded by IYY_RS0107350.
- L-Arogenate + Oxaloacetate <=> L-aspartate + Prephenate in the cytosol. L-arogenate:2-oxoglutarate aminotransferase (EC 2.6.1.57), encoded by IYY_RS0107545.
- proton + Prephenate => Carbon dioxide + Water + keto-phenylpyruvate in the cytosol. prephenate dehydratase (EC 4.2.1.51), encoded by IYY_RS0107950.
- 2-Oxoglutarate + L-phenylalanine <=> L-glutamate + keto-phenylpyruvate in the cytosol. Phenylalanine Transaminase (EC 2.6.1.1, 2.6.1.42, 2.6.1.5, 2.6.1.57, 2.6.1.58, 2.6.1.9), encoded by IYY_RS0107545 or (unknown gene and IYY_RS0105430).

Genes: IYY_RS0107350, IYY_RS0105975, IYY_RS0105980, IYY_RS0107355, IYY_RS0107370, IYY_RS0107545, IYY_RS0105430, IYY_RS0107950, IYY_RS0108600, IYY_RS0107365

Subsystem: Phenylalanine metabolism